Path2Models BMID000000141092: Pyruvate metabolism
Organism: Escherichia coli (strain UTI89 / UPEC)
44 reactions and 99 genes.
The model assigns no subsystems; reactions are grouped by the KEGG pathway of their KEGG reaction, so a group may be only a fragment of its pathway. Arrows are two-way because the pipeline did not curate directions.

- CoA + acetoacetyl-CoA(4-) <-> 2 acetyl-CoA(4-) in the intracellular. Acetyl-CoA:acetyl-CoA C-acetyltransferase (EC 2.3.1.16, 2.3.1.9), encoded by UTI89_C2506 or UTI89_C3247. KEGG R00238.
- dihydrolipoylprotein + acetyl-CoA(4-) <-> CoA + [Dihydrolipoyllysine-residue acetyltransferase] S-acetyldihydrolipoyllysine in the intracellular. acetyl-CoA:enzyme N6-(dihydrolipoyl)lysine S-acetyltransferase (EC 2.3.1.12), encoded by UTI89_C0128 or UTI89_C0127 or UTI89_C0129 or UTI89_C4633. KEGG R02569.
- H(+) + [Dihydrolipoyllysine-residue acetyltransferase] S-acetyldihydrolipoyllysine + Thiamine diphosphate <-> 2-Hydroxyethyl-ThPP + Enzyme N6-(lipoyl)lysine in the intracellular. R03270 (EC 1.2.4.1), encoded by UTI89_C0127 or UTI89_C0128 or UTI89_C0129 or UTI89_C4633. KEGG R03270.
- H(+) + H(+) + pyruvate + Thiamine diphosphate <-> CO(2) + 2-Hydroxyethyl-ThPP in the intracellular. pyruvate:thiamin diphosphate acetaldehydetransferase (decarboxylating) (EC 1.2.4.1, 2.2.1.6, 4.1.1.1), encoded by UTI89_C0127 or UTI89_C0085 or UTI89_C0086 or UTI89_C4226 or UTI89_C4227 or UTI89_C4324 or UTI89_C4325 or UTI89_C0128 or UTI89_C0129 or UTI89_C4633 or MetaCyc_GHPQ_867_MONOMER or MetaCyc_GHPQ_126_MONOMER or MetaCyc_GHPQ_3347_MONOMER or MetaCyc_GHPQ_3348_MONOMER. KEGG R00014.
- CO(2) + ADP + phosphoenolpyruvate <-> ATP + oxaloacetate in the intracellular. ATP:oxaloacetate carboxy-lyase (transphosphorylating;phosphoenolpyruvate-forming) (EC 4.1.1.49), encoded by UTI89_C3903 or UTI89_C4547 or MetaCyc_GHPQ_3866_MONOMER. KEGG R00341.
- H(+) + NADH(2-) + oxaloacetate <-> NAD(+) + (S)-malate in the intracellular. (S)-malate:NAD+ oxidoreductase (EC 1.1.1.299, 1.1.1.37, 1.1.1.38), encoded by UTI89_C3667 or MetaCyc_GHPQ_3641_MONOMER. KEGG R00342.
- H2O + fumarate(2-) <-> (S)-malate in the intracellular. (S)-malate hydro-lyase (fumarate-forming) (EC 4.2.1.2), encoded by UTI89_C1799 or UTI89_C1800 or UTI89_C4715 or MetaCyc_GHPQ_1785_MONOMER or MetaCyc_GHPQ_1786_MONOMER or MetaCyc_GHPQ_4668_MONOMER. KEGG R01082.
- NAD(+) + (S)-malate <-> NADH(2-) + CO(2) + pyruvate in the intracellular. (S)-malate:NAD+ oxidoreductase (decarboxylating) (EC 1.1.1.38, 1.1.1.39, 1.1.1.40, 4.1.1.3), encoded by UTI89_C1697 or UTI89_C2787 or MetaCyc_GHPQ_1684_MONOMER. KEGG R00214.
- H(+) + oxaloacetate + phosphate <-> CO(2) + H2O + phosphoenolpyruvate in the intracellular. phosphate:oxaloacetate carboxy-lyase (adding phosphate;phosphoenolpyruvate-forming) (EC 4.1.1.31), encoded by UTI89_C4547 or UTI89_C3903. KEGG R00345.
- CO(2) + pyruvate + NADPH <-> NADP(+) + (S)-malate in the intracellular. (S)-Malate:NADP+ oxidoreductase(oxaloacetate-decarboxylating) (EC 1.1.1.38, 1.1.1.39, 1.1.1.40, 4.1.1.3), encoded by UTI89_C2787 or MetaCyc_GHPQ_2768_MONOMER. KEGG R00216.
- H(+) + FAD + (S)-malate <-> H(+) + FADH2 + oxaloacetate in the intracellular. (S)-Malate:(acceptor) oxidoreductase (EC 1.1.5.4, 1.1.99.16), encoded by UTI89_C2490. KEGG R01257.
- pyruvate + (S)-malate <-> (S)-lactate + oxaloacetate in the intracellular. (S)-Lactate:oxaloacetate oxidoreductase (EC 1.1.99.7), encoded by UTI89_C4146 or UTI89_C4637. KEGG R01447.
- H(+) + NADH(2-) + pyruvate <-> (S)-lactate + NAD(+) in the intracellular. (S)-Lactate:NAD+ oxidoreductase (EC 1.1.1.27), encoded by UTI89_C4637 or UTI89_C4146 or MetaCyc_GHPQ_4590_MONOMER. KEGG R00703.
- H2O + (S)-lactaldehyde + NAD(+) <-> 2 H(+) + NADH(2-) + (S)-lactate in the intracellular. (S)-lactaldehyde:NAD+ oxidoreductase (EC 1.2.1.-, 1.2.1.21, 1.2.1.22), encoded by UTI89_C1637 or MetaCyc_GHPQ_1624_MONOMER. KEGG R01446.
- 2 H(+) + pyruvate + 2 ferrocytochrome c <-> (S)-lactate + 2 ferricytochrome c in the intracellular. (S)-Lactate:ferricytochrome-c 2-oxidoreductase (EC 1.1.2.3), encoded by UTI89_C4146 or UTI89_C4637. KEGG R00196.
- H(+) + NADH(2-) + Enzyme N6-(lipoyl)lysine <-> dihydrolipoylprotein + NAD(+) in the intracellular. enzyme N6-(dihydrolipoyl)lysine:NAD+ oxidoreductase (EC 1.8.1.4), encoded by UTI89_C0129 or UTI89_C4633 or UTI89_C0721 or UTI89_C0722 or UTI89_C4630 or UTI89_C4632 or UTI89_C0127 or UTI89_C0128. KEGG R07618.
- H(+) + NADH(2-) + acetyl-CoA(4-) <-> CoA + acetaldehyde + NAD(+) in the intracellular. acetaldehyde:NAD+ oxidoreductase (CoA-acetylating) (EC 1.2.1.10), encoded by UTI89_C1438 or UTI89_C2779 or MetaCyc_GHPQ_4091_MONOMER. KEGG R00228.
- H2O + acetaldehyde + NAD(+) <-> 2 H(+) + NADH(2-) + acetate in the intracellular. Acetaldehyde:NAD+ oxidoreductase (EC 1.17.1.4, 1.2.1.18, 1.2.1.19, 1.2.1.21, 1.2.1.22, 1.2.1.24, 1.2.1.28, 1.2.1.3, 1.2.1.31, 1.2.1.32, 1.2.1.36, 1.2.1.39, 1.2.1.41, 1.2.1.46, 1.2.1.47, 1.2.1.48, 1.2.1.5, 1.2.1.69, 1.2.1.8, 1.5.1.12), encoded by MetaCyc_GHPQ_4091_MONOMER. KEGG R00710.
- acetyl phosphate(2-) + ADP <-> acetate + ATP in the intracellular. ATP:acetate phosphotransferase (EC 2.7.2.1, 2.7.2.15), encoded by UTI89_C2579 or MetaCyc_GHPQ_2561_MONOMER. KEGG R00315.
- H2O + pyruvate + Ubiquinone <-> CO(2) + acetate + Ubiquinol in the intracellular. pyruvate:ubiquinone oxidoreductase (EC 1.2.5.1), encoded by UTI89_C0874. KEGG R03145.
- H(+) + acetate + ATP <-> diphosphate(3-) + acetyl AMP in the intracellular. ATP:acetate adenylyltransferase (EC 6.2.1.1), encoded by UTI89_C4659. KEGG R00316.
- H(+) + AMP + acetyl-CoA(4-) <-> CoA + acetyl AMP in the intracellular. acetyl adenylate:CoA acetyltransferase (EC 6.2.1.1), encoded by UTI89_C4659. KEGG R00236.
- acetyl phosphate(2-) + phosphate <-> diphosphate(3-) + acetate in the intracellular. diphosphate:acetate phosphotransferase (EC 2.7.2.12), encoded by UTI89_C2579. KEGG R00320.
- H2O + acetyl phosphate(2-) <-> H(+) + acetate + phosphate in the intracellular. Acetyl phosphate phosphohydrolase (EC 3.6.1.7), encoded by UTI89_C1035. KEGG R00317.
- CoA + acetate + ATP <-> acetyl-CoA(4-) + ADP + phosphate in the intracellular. Acetate:CoA ligase (ADP-forming) (EC 6.2.1.13), encoded by UTI89_C4659 or MetaCyc_GHPQ_2888_MONOMER. KEGG R00229.
- H2O + acetyl-CoA(4-) + 3-methyl-2-oxobutanoate <-> H(+) + CoA + (2S)-2-isopropylmalate(2-) in the intracellular. acetyl-CoA:3-methyl-2-oxobutanoate C-acetyltransferase (thioester-hydrolysing, carboxymethyl-forming) (EC 2.3.3.13, 4.1.3.12), encoded by UTI89_C0081 or MetaCyc_GHPQ_80_MONOMER. KEGG R01213.
- CoA + acetyl phosphate(2-) <-> acetyl-CoA(4-) + phosphate in the intracellular. acetyl-CoA:phosphate acetyltransferase (EC 2.3.1.8), encoded by UTI89_C2581 or UTI89_C2782 or MetaCyc_GHPQ_2563_MONOMER or MetaCyc_GHPQ_2763_MONOMER. KEGG R00230.
- CoA + pyruvate <-> acetyl-CoA(4-) + formate in the intracellular. Acetyl-CoA:formate C-acetyltransferase (EC 1.97.1.4, 2.3.1.54), encoded by UTI89_C0826 or UTI89_C0974 or UTI89_C3549 or UTI89_C4542 or UTI89_C4964 or UTI89_C0127 or UTI89_C0128 or UTI89_C0129 or UTI89_C4633 or MetaCyc_GHPQ_819_MONOMER or MetaCyc_GHPQ_966_MONOMER or MetaCyc_GHPQ_3524_MONOMER or MetaCyc_GHPQ_4499_MONOMER. KEGG R00212.
- H2O + acetyl-CoA(4-) + glyoxylate <-> H(+) + CoA + (S)-malate in the intracellular. acetyl-CoA:glyoxylate C-acetyltransferase (thioester-hydrolysing, carboxymethyl-forming) (EC 2.3.3.9, 4.1.3.2), encoded by UTI89_C3392 or UTI89_C4573 or MetaCyc_GHPQ_3367_MONOMER or MetaCyc_GHPQ_4527_MONOMER. KEGG R00472.
- H(+) + oxaloacetate + NADPH <-> NADP(+) + (S)-malate in the intracellular. (S)-malate:NADP+ oxidoreductase (EC 1.1.1.299, 1.1.1.82), encoded by UTI89_C3667. KEGG R00343.
- H(+) + malonyl-CoA(5-) + ADP + phosphate <-> acetyl-CoA(4-) + ATP + bicarbonate in the intracellular. Acetyl-CoA:carbon-dioxide ligase (ADP-forming) (EC 6.4.1.2), encoded by UTI89_C0200 or UTI89_C2601 or UTI89_C3688 or UTI89_C3689. KEGG R00742.
- H(+) + CO(2) + reduced ferredoxin + acetyl-CoA(4-) <-> CoA + oxidized ferredoxin + pyruvate in the intracellular. pyruvate:ferredoxin 2-oxidoreductase (CoA-acetylating) (EC 1.2.7.-, 1.2.7.1), encoded by UTI89_C0127 or UTI89_C0128 or UTI89_C0129 or UTI89_C0826 or UTI89_C0974 or UTI89_C3549 or UTI89_C4542 or UTI89_C4633 or UTI89_C4964 or UTI89_C1619 or MetaCyc_GHPQ_1046_MONOMER. KEGG R01196.
- pyruvate + ATP <-> H(+) + ADP + phosphoenolpyruvate in the intracellular. ATP:pyruvate 2-O-phosphotransferase (EC 2.7.1.40), encoded by UTI89_C1868 or UTI89_C2058 or UTI89_C2840 or UTI89_C1895 or MetaCyc_GHPQ_1853_MONOMER or MetaCyc_GHPQ_2041_MONOMER. KEGG R00200.
- H2O + pyruvate + ATP <-> 2 H(+) + AMP + phosphoenolpyruvate + phosphate in the intracellular. ATP:pyruvate,water phosphotransferase (EC 2.7.9.2), encoded by UTI89_C1895 or UTI89_C1868 or UTI89_C2058 or MetaCyc_GHPQ_1880_MONOMER. KEGG R00199.
- pyruvate + ribonucleoside triphosphate <-> ribonucleoside diphosphate + phosphoenolpyruvate in the intracellular. NTP:pyruvate O2-phosphotransferase (EC 2.7.1.40), encoded by UTI89_C1868 or UTI89_C2058 or UTI89_C1895. KEGG R02320.
- H(+) + oxaloacetate + GTP <-> CO(2) + GDP(2-) + phosphoenolpyruvate in the intracellular. GTP:oxaloacetate carboxy-lyase (adding GTP;phosphoenolpyruvate-forming) (EC 4.1.1.32), encoded by UTI89_C3903 or UTI89_C4547. KEGG R00431.
- H(+) + CO(2) + phosphoenolpyruvate + IDP <-> ITP(3-) + oxaloacetate in the intracellular. ITP:oxaloacetate carboxy-lyase (adding ITP; phosphoenolpyruvate-forming) (EC 4.1.1.32, 4.1.1.49), encoded by UTI89_C3903 or UTI89_C4547. KEGG R00726.
- H2O + methylglyoxal + NAD(+) <-> 2 H(+) + NADH(2-) + pyruvate in the intracellular. pyruvaldehyde:NAD+ oxidoreductase (EC 1.2.1.22, 1.2.1.23, 1.2.1.8), encoded by UTI89_C1637. KEGG R00203.
- H(+) + NADH(2-) + pyruvate <-> (R)-lactate + NAD(+) in the intracellular. (R)-Lactate:NAD+ oxidoreductase (EC 1.1.1.28), encoded by UTI89_C1623 or UTI89_C2407 or MetaCyc_GHPQ_1610_MONOMER or MetaCyc_GHPQ_2389_MONOMER. KEGG R00704.
- H(+) + (R)-lactate + glutathione <-> (R)-S-lactoylglutathionate(1-) + H2O in the intracellular. (R)-S-Lactoylglutathione hydrolase (EC 3.1.2.6), encoded by UTI89_C0231 or MetaCyc_GHPQ_227_MONOMER. KEGG R01736.
- methylglyoxal + glutathione <-> (R)-S-lactoylglutathionate(1-) in the intracellular. (R)-S-Lactoylglutathione methylglyoxal-lyase (isomerizing) (EC 4.4.1.5), encoded by UTI89_C1842 or MetaCyc_GHPQ_1828_MONOMER. KEGG R02530.
- H2O + NAD(+) + (R)-lactaldehyde <-> 2 H(+) + NADH(2-) + (R)-lactate in the intracellular. (R)-Lactaldehyde:NAD+ 2-oxidoreductase (EC 1.2.1.21, 1.2.1.23), no gene assigned. KEGG R01735.
- H(+) + NADH(2-) + methylglyoxal <-> NAD(+) + (R)-lactaldehyde in the intracellular. (R)-Lactaldehyde:NAD+ oxidoreductase (EC 1.1.1.21, 1.1.1.78, 1.1.1.79), encoded by UTI89_C1154. KEGG R02527.
- succinate(2-) + Ubiquinone <-> Ubiquinol + fumarate(2-) in the intracellular. Succinate:ubiquinone oxidoreductase (EC 1.3.5.1), encoded by UTI89_C0717 or UTI89_C0718 or UTI89_C0719 or UTI89_C0720 or UTI89_C4751 or UTI89_C4752 or UTI89_C4753 or UTI89_C4754. KEGG R02164.

Genes: UTI89_C0127, UTI89_C0085, UTI89_C0086, UTI89_C4226, UTI89_C4227, UTI89_C4324, UTI89_C4325, UTI89_C0128, UTI89_C0129, UTI89_C4633, MetaCyc_GHPQ_867_MONOMER, MetaCyc_GHPQ_126_MONOMER, MetaCyc_GHPQ_3347_MONOMER, MetaCyc_GHPQ_3348_MONOMER, UTI89_C4637, UTI89_C4146, MetaCyc_GHPQ_4590_MONOMER, UTI89_C1868, UTI89_C2058, UTI89_C2840, UTI89_C1895, MetaCyc_GHPQ_1853_MONOMER, MetaCyc_GHPQ_2041_MONOMER, UTI89_C0721, UTI89_C0722, UTI89_C4630, UTI89_C4632, UTI89_C3903, UTI89_C4547, MetaCyc_GHPQ_3866_MONOMER, UTI89_C1799, UTI89_C1800, UTI89_C4715, MetaCyc_GHPQ_1785_MONOMER, MetaCyc_GHPQ_1786_MONOMER, MetaCyc_GHPQ_4668_MONOMER, UTI89_C3667, MetaCyc_GHPQ_3641_MONOMER, UTI89_C2506, UTI89_C3247, UTI89_C0081, MetaCyc_GHPQ_80_MONOMER, UTI89_C1438, UTI89_C2779, MetaCyc_GHPQ_4091_MONOMER, UTI89_C2581, UTI89_C2782, MetaCyc_GHPQ_2563_MONOMER, MetaCyc_GHPQ_2763_MONOMER, UTI89_C2579, MetaCyc_GHPQ_2561_MONOMER, MetaCyc_GHPQ_1880_MONOMER, UTI89_C1637, UTI89_C1842, MetaCyc_GHPQ_1828_MONOMER, UTI89_C1623, UTI89_C2407, MetaCyc_GHPQ_1610_MONOMER, MetaCyc_GHPQ_2389_MONOMER, UTI89_C0231, MetaCyc_GHPQ_227_MONOMER, MetaCyc_GHPQ_1624_MONOMER, UTI89_C1697, UTI89_C2787, MetaCyc_GHPQ_1684_MONOMER, UTI89_C0826, UTI89_C0974, UTI89_C3549, UTI89_C4542, UTI89_C4964, MetaCyc_GHPQ_819_MONOMER, MetaCyc_GHPQ_966_MONOMER, MetaCyc_GHPQ_3524_MONOMER, MetaCyc_GHPQ_4499_MONOMER, MetaCyc_GHPQ_2768_MONOMER, UTI89_C2490, UTI89_C3392, UTI89_C4573, MetaCyc_GHPQ_3367_MONOMER, MetaCyc_GHPQ_4527_MONOMER, UTI89_C0874, UTI89_C4659, UTI89_C0200, UTI89_C2601, UTI89_C3688, UTI89_C3689, UTI89_C1154, UTI89_C1035, UTI89_C1619, MetaCyc_GHPQ_1046_MONOMER, MetaCyc_GHPQ_2888_MONOMER, UTI89_C0717, UTI89_C0718, UTI89_C0719, UTI89_C0720, UTI89_C4751, UTI89_C4752, UTI89_C4753, UTI89_C4754